L-threonine degradation I in Opitutus sp. GAS368
Subsystem of Opitutus_sp_GAS368 (AuReMe/HoloInteract), a genome-scale metabolic model of Opitutus sp. GAS368. It holds 3 reactions and 2 genes.

1. acetate/propionate family kinase (PROPKIN-RXN)
   propanoate + ATP ⇌ propanoyl phosphate + ADP  (cytosol)
   Genes: (BLU29_RS03675) or (BLU29_RS01100)

2. RXN-15121
   (2Z)-2-aminobut-2-enoate → 2-iminobutanoate  (cytosol)

3. RXN-15123
   2-iminobutanoate + H2O + H+ → 2-oxobutanoate + ammonium  (cytosol)